Pathway: Valine, leucine and isoleucine biosynthesis - Paenibacillus sp. FSL R5-0912
KEGG pathway paeq00290
Organism: Paenibacillus sp. FSL R5-0912 (Prokaryotes > Bacteria > Bacilli > Paenibacillus)
The steps and any description are KEGG's general ones. This genome's genes are matched to them by orthology.
Class: Metabolism > Amino acid metabolism

Valine/isoleucine biosynthesis, pyruvate => valine / 2-oxobutanoate => isoleucine (module M00019, complete in this genome)
(1) Pyruvate => (S)-2-Acetolactate. (S)-2-Acetolactate + CO2 <=> 2 Pyruvate (R00226, EC 2.2.1.6). Catalysed by acetolactate synthase I/II/III large subunit: R50912_07005, R50912_08000, R50912_22095; acetolactate synthase I/III small subunit: R50912_07010.
(2) (S)-2-Acetolactate <=> 3-Hydroxy-3-methyl-2-oxobutanoic acid (R05071, EC 1.1.1.86). Catalysed by ketol-acid reductoisomerase: R50912_07015.
(3) 3-Hydroxy-3-methyl-2-oxobutanoic acid <=> (R)-2,3-Dihydroxy-3-methylbutanoate. (R)-2,3-Dihydroxy-3-methylbutanoate + NADP+ <=> 3-Hydroxy-3-methyl-2-oxobutanoic acid + NADPH + H+ (R04440, EC 1.1.1.86). Catalysed by ketol-acid reductoisomerase: R50912_07015.
Alternative to steps 2-3: (S)-2-Acetolactate => (R)-2,3-Dihydroxy-3-methylbutanoate. (R)-2,3-Dihydroxy-3-methylbutanoate + NADP+ <=> (S)-2-Acetolactate + NADPH + H+ (R04439, EC 1.1.1.86). Catalysed by ketol-acid reductoisomerase: R50912_07015.
(4) (R)-2,3-Dihydroxy-3-methylbutanoate => 3-Methyl-2-oxobutanoic acid. (R)-2,3-Dihydroxy-3-methylbutanoate <=> 3-Methyl-2-oxobutanoic acid + H2O (R04441, EC 4.2.1.9). Catalysed by dihydroxy-acid dehydratase: R50912_09180.
(5) 3-Methyl-2-oxobutanoic acid => L-Valine. L-Valine + 2-Oxoglutarate <=> 3-Methyl-2-oxobutanoic acid + L-Glutamate (R01214, EC 2.6.1.42). Catalysed by branched-chain amino acid aminotransferase: R50912_26850.
(6) New starting compound: 2-Oxobutanoate => (S)-2-Aceto-2-hydroxybutanoate. Pyruvate + 2-Oxobutanoate <=> (S)-2-Aceto-2-hydroxybutanoate + CO2 (R08648, EC 2.2.1.6). Catalysed by acetolactate synthase I/II/III large subunit: R50912_07005, R50912_08000, R50912_22095; acetolactate synthase I/III small subunit: R50912_07010.
(7) (S)-2-Aceto-2-hydroxybutanoate <=> (R)-3-Hydroxy-3-methyl-2-oxopentanoate (R05069, EC 1.1.1.86). Catalysed by ketol-acid reductoisomerase: R50912_07015.
(8) (R)-3-Hydroxy-3-methyl-2-oxopentanoate <=> (R)-2,3-Dihydroxy-3-methylpentanoate. (R)-2,3-Dihydroxy-3-methylpentanoate + NADP+ <=> (R)-3-Hydroxy-3-methyl-2-oxopentanoate + NADPH + H+ (R05068, EC 1.1.1.86). Catalysed by ketol-acid reductoisomerase: R50912_07015.
(9) (R)-2,3-Dihydroxy-3-methylpentanoate => (S)-3-Methyl-2-oxopentanoic acid. (R)-2,3-Dihydroxy-3-methylpentanoate <=> (S)-3-Methyl-2-oxopentanoic acid + H2O (R05070, EC 4.2.1.9). Catalysed by dihydroxy-acid dehydratase: R50912_09180.
(10) (S)-3-Methyl-2-oxopentanoic acid => L-Isoleucine. L-Isoleucine + 2-Oxoglutarate <=> (S)-3-Methyl-2-oxopentanoic acid + L-Glutamate (R02199, EC 2.6.1.42). Catalysed by branched-chain amino acid aminotransferase: R50912_26850.

Leucine biosynthesis, 2-oxoisovalerate => 2-oxoisocaproate (module M00432, complete in this genome)
(1) 3-Methyl-2-oxobutanoic acid + Acetyl-CoA => alpha-Isopropylmalate. alpha-Isopropylmalate + CoA <=> Acetyl-CoA + 3-Methyl-2-oxobutanoic acid + H2O (R01213, EC 2.3.3.13). Catalysed by 2-isopropylmalate synthase: R50912_05430, R50912_07020, R50912_12430.
(2) alpha-Isopropylmalate <=> (2R,3S)-3-Isopropylmalate. alpha-Isopropylmalate <=> 2-Isopropylmaleate + H2O (R03968, EC 4.2.1.33). Catalysed by 3-isopropylmalate/(R)-2-methylmalate dehydratase large subunit: R50912_21625; 3-isopropylmalate/(R)-2-methylmalate dehydratase small subunit: R50912_21620. Then: (2R,3S)-3-Isopropylmalate <=> 2-Isopropylmaleate + H2O (R04001, EC 4.2.1.33). Catalysed by 3-isopropylmalate/(R)-2-methylmalate dehydratase large subunit: R50912_21625; 3-isopropylmalate/(R)-2-methylmalate dehydratase small subunit: R50912_21620.
(3) (2R,3S)-3-Isopropylmalate => 4-Methyl-2-oxopentanoate. (2R,3S)-3-Isopropylmalate + NAD+ <=> (2S)-2-Isopropyl-3-oxosuccinate + NADH + H+ (R04426, EC 1.1.1.85). Catalysed by 3-isopropylmalate dehydrogenase: R50912_07060. Then: 4-Methyl-2-oxopentanoate + CO2 <=> (2S)-2-Isopropyl-3-oxosuccinate (R01652). Non-enzymatic.

Isoleucine biosynthesis, pyruvate => 2-oxobutanoate (module M00535, partly present)
(1) Pyruvate => (R)-2-Methylmalate. Reaction R07399. No gene is listed for this step.
(2) (R)-2-Methylmalate => 2-Methylmaleate. (R)-2-Methylmalate <=> 2-Methylmaleate + H2O (R03896, EC 4.2.1.35). Catalysed by 3-isopropylmalate/(R)-2-methylmalate dehydratase large subunit: R50912_21625; 3-isopropylmalate/(R)-2-methylmalate dehydratase small subunit: R50912_21620.
(3) 2-Methylmaleate => D-erythro-3-Methylmalate. 2-Methylmaleate + H2O <=> D-erythro-3-Methylmalate (R03898, EC 4.2.1.35). Catalysed by 3-isopropylmalate/(R)-2-methylmalate dehydratase large subunit: R50912_21625; 3-isopropylmalate/(R)-2-methylmalate dehydratase small subunit: R50912_21620.
(4) D-erythro-3-Methylmalate => 2-Oxobutanoate. 2-Oxobutanoate + CO2 + NADH + H+ <=> D-erythro-3-Methylmalate + NAD+ (R00994, EC 1.1.1.85). Catalysed by 3-isopropylmalate dehydrogenase: R50912_07060.

Further reactions
L-Threonine => 2-Oxobutanoate. L-Threonine <=> 2-Oxobutanoate + Ammonia (R00996, EC 4.3.1.19). Catalysed by threonine dehydratase: R50912_03490.
3-Methyl-2-oxobutanoic acid => L-Valine. L-Valine + H2O + NAD+ <=> 3-Methyl-2-oxobutanoic acid + Ammonia + NADH + H+ (R01434, EC 1.4.1.9). Catalysed by leucine dehydrogenase: R50912_05000.
(S)-3-Methyl-2-oxopentanoic acid => L-Isoleucine. L-Isoleucine + NAD+ + H2O <=> (S)-3-Methyl-2-oxopentanoic acid + Ammonia + NADH + H+ (R02196, EC 1.4.1.9). Catalysed by leucine dehydrogenase: R50912_05000.
L-Leucine <=> 4-Methyl-2-oxopentanoate. L-Leucine + H2O + NAD+ <=> 4-Methyl-2-oxopentanoate + Ammonia + NADH + H+ (R01088, EC 1.4.1.9). Catalysed by leucine dehydrogenase: R50912_05000.
L-Leucine <=> 4-Methyl-2-oxopentanoate. L-Leucine + 2-Oxoglutarate <=> 4-Methyl-2-oxopentanoate + L-Glutamate (R01090, EC 2.6.1.42). Catalysed by branched-chain amino acid aminotransferase: R50912_26850.

Modules complete in this genome
Valine/isoleucine biosynthesis, pyruvate => valine / 2-oxobutanoate => isoleucine (M00019)
Isoleucine biosynthesis, threonine => 2-oxobutanoate => isoleucine (M00570)
Leucine biosynthesis, 2-oxoisovalerate => 2-oxoisocaproate (M00432)
